Biosynthesis of siderophore group nonribosomal peptides - Brucella suis VBI22
KEGG pathway bsv01053
Organism: Brucella suis VBI22 (Prokaryotes > Bacteria > Alphaproteobacteria > Brucella)
Projected from a reference pathway through KEGG orthologs, so not all of it need apply to this organism.
Class: Metabolism > Metabolism of terpenoids and polyketides

## Reactions
  Chorismate <=> Isochorismate (R01717, EC 5.4.4.2). Catalysed by isochorismate synthase: entC (BSVBI22_B0016).
  Isochorismate => (2S,3S)-2,3-Dihydro-2,3-dihydroxybenzoate. Isochorismate + H2O <=> (2S,3S)-2,3-Dihydro-2,3-dihydroxybenzoate + Pyruvate (R03037, EC 3.3.2.1). Catalysed by bifunctional isochorismate lyase / aryl carrier protein: entB (BSVBI22_B0014).
  (2S,3S)-2,3-Dihydro-2,3-dihydroxybenzoate => 2,3-Dihydroxybenzoate. (2S,3S)-2,3-Dihydro-2,3-dihydroxybenzoate + NAD+ <=> 2,3-Dihydroxybenzoate + NADH + H+ (R01505, EC 1.3.1.28). Catalysed by 2,3-dihydro-2,3-dihydroxybenzoate dehydrogenase: entA (BSVBI22_B0013).
  2,3-Dihydroxybenzoate => Enterochelin. 6 ATP + 3 2,3-Dihydroxybenzoate + 3 L-Serine <=> Enterochelin + 6 AMP + 6 Diphosphate (R07644, EC 6.3.2.14). Catalysed by bifunctional isochorismate lyase / aryl carrier protein: entB; enterobactin synthetase component D / holo-[acyl-carrier protein] synthase: BSVBI22_B0012; 2,3-dihydroxybenzoate---[aryl-carrier protein] ligase: entE (BSVBI22_B0015); L-serine---[L-seryl-carrier protein] ligase: BSVBI22_B0017.

## Other genes on the map
  /: holo-[acyl-carrier protein] synthase [EC:6.3.2.14 2.7.8.7]
